faecalibacterium_taiwanense (brovolia/bacmodel): PWY-8440
Organism: Faecalibacterium taiwanense
16 reactions and 8 genes.

reaction | equation | compartment | EC | gene rule | PMID
rxn01138_c0: Adenosine:phosphate alpha-D-ribosyltransferase | Phosphate + Adenosine <-> Adenine + Ribose 1-phosphate | cytosol | 2.4.2.1 | scaffold2_size492260_137 or scaffold2_size492260_248 | -
rxn01859_c0: Deoxyadenosine:orthophosphate ribosyltransferase | Phosphate + Deoxyadenosine <-> Adenine + deoxyribose-1-phosphate | cytosol | 2.4.2.1 | scaffold2_size492260_137 or scaffold2_size492260_248 | -
rxn01446_c0: Deoxyguanosine:orthophosphate ribosyltransferase | Phosphate + Deoxyguanosine <-> Guanine + deoxyribose-1-phosphate | cytosol | 2.4.2.2, 2.4.2.4 | scaffold2_size492260_137 or scaffold2_size492260_248 or scaffold2_size492260_254 | -
rxn01548_c0: guanosine:phosphate alpha-D-ribosyltransferase | Phosphate + Guanosine <-> Ribose 1-phosphate + Guanine | cytosol | 2.4.2.1 | scaffold2_size492260_137 or scaffold2_size492260_248 | -
rxn01358_c0: inosine:phosphate alpha-D-ribosyltransferase | Phosphate + Inosine <-> Ribose 1-phosphate + HYXN | cytosol | 2.4.2.1 | scaffold2_size492260_137 or scaffold2_size492260_248 | -
rxn01985_c0: Deoxyinosine:orthophosphate ribosyltransferase | Phosphate + Deoxyinosine <-> HYXN + deoxyribose-1-phosphate | cytosol | 2.4.2.2, 2.4.2.4 | scaffold2_size492260_137 or scaffold2_size492260_248 or scaffold2_size492260_254 | -
rxn01799_c0: deoxyuridine:orthophosphate 2-deoxy-D-ribosyltransferase | Phosphate + Deoxyuridine <-> Uracil + deoxyribose-1-phosphate | cytosol | 2.4.2.2, 2.4.2.4 | scaffold2_size492260_137 or scaffold2_size492260_248 or scaffold2_size492260_254 | -
rxn01684_c0: purine-nucleoside:phosphate ribosyltransferase | Phosphate + Nebularine <-> Ribose 1-phosphate + Purine | cytosol | 2.4.2.1 | scaffold2_size492260_137 or scaffold2_size492260_248 | -
rxn01305_c0: 1,2-Ethanediol:NAD+ oxidoreductase | NAD + 1,2-Ethanediol <-> H+ + NADH + Glycolaldehyde | cytosol | 1.1.1.77 | scaffold1_size448814_174 or scaffold4_size319973_185 | -
rxn01615_c0: Propane-1,2-diol:NAD+ oxidoreductase | NAD + 1,2-Propanediol <-> H+ + NADH + L-Lactaldehyde | cytosol | 1.1.1.77 | scaffold1_size448814_174 or scaffold4_size319973_185 | -
rxn15317_c0: (S)-Propane-1,2-diol:NAD+ oxidoreductase | NAD + (2S)-propane-1,2-diol <-> H+ + NADH + L-Lactaldehyde | cytosol | 1.1.1.77 | scaffold1_size448814_174 or scaffold4_size319973_185 | -
rxn01646_c0: N-Ribosylnicotinamide:orthophosphate ribosyltransferase | Phosphate + N-Ribosylnicotinamide -> H+ + Ribose 1-phosphate + Nicotinamide | cytosol | 2.4.2.1 | scaffold2_size492260_137 or scaffold2_size492260_248 | -
rxn01647_c0: Nicotinate D-ribonucleoside:orthophosphate ribosyltransferase | Phosphate + Nicotinate D-ribonucleoside -> H+ + Ribose 1-phosphate + Niacin | cytosol | 2.4.2.1 | scaffold2_size492260_137 or scaffold2_size492260_248 | -
rxn01649_c0: Xanthosine:orthophosphate ribosyltransferase | Phosphate + Xanthosine -> Ribose 1-phosphate + XAN | cytosol | 2.4.2.1 | scaffold2_size492260_137 or scaffold2_size492260_248 | -
rxn02209_c0: (R)-Propane-1,2-diol:NAD+ oxidoreductase | NAD + (R)-1,2-Propanediol <-> H+ + NADH + D-Lactaldehyde | cytosol | 1.1.1.77 | scaffold1_size448814_174 or scaffold4_size319973_185 | -
rxn10594_c0: ribose 1,5-bisphosphate isomerase | Ribose 1,5-bisphosphate <-> 2 H+ + D-Ribulose 1,5-bisphosphate | cytosol | 5.3.1.29 | scaffold1_size448814_40 or scaffold2_size492260_263 or scaffold4_size319973_66 | -

Genes: scaffold2_size492260_137, scaffold2_size492260_248, scaffold1_size448814_174, scaffold4_size319973_185, scaffold2_size492260_254, scaffold1_size448814_40, scaffold2_size492260_263, scaffold4_size319973_66